# Cardiolipin Biosynthesis CL(14:1(9Z)/16:1(11Z)/18:0/24:0) (PW011138)

Organism: Saccharomyces cerevisiae S288C
Source: YMDB

## Proteins
Probable 1-acyl-sn-glycerol-3-phosphate acyltransferase (SLC1, YDL052C, P33333); Glycerol-3-phosphate O-acyltransferase 1 (GPT1, YBL011W, P32784); Glycerol-3-phosphate O-acyltransferase 2 (GPT2, YKR067W, P36148); Lysophospholipid acyltransferase (ALE1, YOR175C, Q08548); CDP-diacylglycerol--glycerol-3-phosphate 3-phosphatidyltransferase (PGS1, YCL004W, P25578); Phosphatidate cytidylyltransferase (CDS1, YBR029C, P38221); Cardiolipin synthase (CRD1, YDL142C, Q07560); Lipase 5 (TGL5, YOR081C, Q12043); Lipase 4 (TGL4, YKR089C, P36165); Phosphatidylglycerophosphatase GEP4, mitochondrial (GEP4, YHR100C, P38812); Taz1p (N1NWI7); Cld1p (N1P9W4); Mitochondrial distribution and morphology protein 35 (MDM35, YKL053C-A, O60200); Mitochondrial distribution and morphology protein 10 (MDM10, YAL010C, P18409); Maintenance of mitochondrial morphology protein 1 (MMM1, YLL006W, P41800); Mitochondrial distribution and morphology protein 34 (MDM34, YGL219C, P53083); Phosphatidate cytidylyltransferase, mitochondrial (TAM41, YGR046W, P53230); Protein UPS1, mitochondrial (UPS1, YLR193C, Q05776); Lysophosphatidic acid:oleoyl-CoA acyltransferase 1 (LOA1, YPR139C, Q06508); Mitochondrial distribution and morphology protein 12 (MDM12, YOL009C, Q92328)

## Metabolites
Coenzyme A; Glycerol 3-phosphate; Pyrophosphate; LPA(16:0/0:0); Cytidine triphosphate; Palmityl-CoA; Dihydroxyacetone phosphate; Cytidine monophosphate; NADPH; NADP; hexadec-2-enoyl-CoA; palmitoyl-CoA; hydron; water; phosphate; PA(16:0/16:1(9Z)); CL(14:1(9Z)/16:1(11Z)/18:0/24:0); 1-MLCL(0:0/16:0/16:0/16:0); 2-MLCL(16:0/16:0/16:0/0:0); CDP-DG(14:1(9Z)/16:1(11Z)); CDP-DG(18:0/24:0); PA(14:1(9Z)/16:1(11Z)); PGP(14:1(9Z)/16:1(11Z)); PG(14:1(9Z)/16:1(11Z)); Glycerone phosphate

## Reactions of these enzymes among the pathway's metabolites
1. PA(14:1(9Z)/16:1(11Z)) + Hydrogen Ion + Cytidine triphosphate => Pyrophosphate + CDP-DG(14:1(9Z)/16:1(11Z)); enzyme: Phosphatidate cytidylyltransferase (CDS1), Phosphatidate cytidylyltransferase, mitochondrial (TAM41)
2. CDP-DG(14:1(9Z)/16:1(11Z)) + Glycerol 3-phosphate => PGP(14:1(9Z)/16:1(11Z)) + Hydrogen Ion + Cytidine monophosphate; enzyme: CDP-diacylglycerol--glycerol-3-phosphate 3-phosphatidyltransferase (PGS1)
3. PGP(14:1(9Z)/16:1(11Z)) + Water => Phosphate + PG(14:1(9Z)/16:1(11Z)); enzyme: Phosphatidylglycerophosphatase GEP4, mitochondrial (GEP4)
4. PG(14:1(9Z)/16:1(11Z)) + CDP-DG(18:0/24:0) => Cytidine monophosphate + Hydrogen Ion + CL(14:1(9Z)/16:1(11Z)/18:0/24:0); enzyme: Cardiolipin synthase (CRD1)
5. CL(14:1(9Z)/16:1(11Z)/18:0/24:0) => 1-MLCL(0:0/16:0/16:0/16:0); enzyme: Cld1p (N1P9W4)
6. 2-MLCL(16:0/16:0/16:0/0:0) => CL(14:1(9Z)/16:1(11Z)/18:0/24:0); enzyme: Taz1p (N1NWI7)